Cardiolipin Biosynthesis CL(a-15:0/18:2(9Z,11Z)/19:0/23:0) (SMP0241974)

Organism: Homo sapiens
Category: Metabolite Pathway / Metabolic

Description
Cardiolipin (CL) is an important component of the inner mitochondrial membrane where it constitutes about 20% of the total lipid composition. It is essential for the optimal function of numerous enzymes that are involved in mitochondrial energy metabolism (Wikipedia). Cardiolipin biosynthesis occurs mainly in the mitochondria, but there also exists an alternative synthesis route for CDP-diacylglycerol that takes place in the endoplasmic reticulum. This second route may supplement this pathway. All membrane-localized enzymes are coloured dark green in the image. First, dihydroxyacetone phosphate (or glycerone phosphate) from glycolysis is used by the cytosolic enzyme glycerol-3-phosphate dehydrogenase [NAD(+)] to synthesize sn-glycerol 3-phosphate. Second, the mitochondrial outer membrane enzyme glycerol-3-phosphate acyltransferase esterifies an acyl-group to the sn-1 position of sn-glycerol 3-phosphate to form 1-acyl-sn-glycerol 3-phosphate (lysophosphatidic acid or LPA). Third, the enzyme 1-acyl-sn-glycerol-3-phosphate acyltransferase converts LPA into phosphatidic acid (PA or 1,2-diacyl-sn-glycerol 3-phosphate) by esterifying an acyl-group to the sn-2 position of the glycerol backbone. PA is then transferred to the inner mitochondrial membrane to continue cardiolipin synthesis. Fourth, magnesium-dependent phosphatidate cytidylyltransferase catalyzes the conversion of PA into CDP-diacylglycerol. Fifth, CDP-diacylglycerol--glycerol-3-phosphate 3-phosphatidyltransferase synthesizes phosphatidylglycerophosphate (PGP). Sixth, phosphatidylglycerophosphatase and protein-tyrosine phosphatase dephosphorylates PGP to form phosphatidylglycerol (PG). Last, cardiolipin synthase catalyzes the synthesis of cardiolipin by transferring a phosphatidyl group from a second CDP-diacylglycerol to PG. It requires a divalent metal cation cofactor.

Proteins
Glycerol-3-phosphate dehydrogenase [NAD(+)], cytoplasmic (GPD1, P21695); 1-Acyl-sn-glycerol-3-phosphate acyltransferase epsilon (AGPAT5, Q9NUQ2); Phosphatidate cytidylyltransferase 2 (CDS2, O95674); CDP-diacylglycerol--glycerol-3-phosphate 3-phosphatidyltransferase, mitochondrial (PGS1, Q32NB8); Phosphatidylglycerophosphatase and protein-tyrosine phosphatase 1 (PTPMT1, Q8WUK0); Cardiolipin synthase (CRLS1, Q9UJA2); Glycerol-3-phosphate acyltransferase

Genes in the diagram
GPAM

Metabolites
(9Z,11Z)-Octadecadienoyl-CoA; Anteisopentadecanoyl-CoA; CDP-DG(a-15:0/18:2(9Z,11Z)); Coenzyme A; Cytidine monophosphate; Cytidine triphosphate; Dihydroxyacetone phosphate; Glycerol 3-phosphate; Hydrogen Ion; NAD; NADH; PG(16:0/16:0); Phosphate; Pyrophosphate; Water

Reactions among these elements
1. Dihydroxyacetone phosphate + NADH => Glycerol 3-phosphate + NAD; catalyst: Glycerol-3-phosphate dehydrogenase [NAD(+)], cytoplasmic (GPD1)

References
PMID 16678169, PMID 21173190, PMID 22409430, PMID 16460752, PMID 24549054, PMID 7772607, PMID 14702039, PMID 17974005